A KEGG organism pathway
Organism: Nostoc sp. PCC 7107 (Prokaryotes > Bacteria > Cyanobacteriota > Nostoc)
The steps and any description are KEGG's general ones. This genome's genes are matched to them by orthology.

## Reactions
  UDP-glucose => UDP-glucuronate. UDP-glucose + H2O + 2 NAD+ <=> UDP-glucuronate + 2 NADH + 2 H+ (R00286, EC 1.1.1.22). Catalysed by UDPglucose 6-dehydrogenase: Nos7107_2528.
  D-Glucuronolactone <=> D-Glucarate. D-Glucuronolactone + NAD+ + 2 H2O <=> D-Glucarate + NADH + H+ (R02957, EC 1.2.1.3). Catalysed by aldehyde dehydrogenase (NAD+): Nos7107_2939.
  2,5-Dioxopentanoate <=> 2-Oxoglutarate. 2,5-Dioxopentanoate + NADP+ + H2O <=> 2-Oxoglutarate + NADPH + H+ (R00264, EC 1.2.1.3). Catalysed by aldehyde dehydrogenase (NAD+): Nos7107_2939.

Name of this pathway: Ascorbate and aldarate metabolism - Nostoc sp. PCC 7107
KEGG pathway nos00053
Class: Metabolism > Carbohydrate metabolism
